One subsystem of AGORA2 Roseburia inulinivorans DSM 16841, a genome-scale metabolic model of Roseburia inulinivorans DSM 16841, version 2.01: 3 reactions and 5 genes.

1. prephenate dehydrogenase, EC 1.3.1.12
   NAD+ + Prephenate => 3-(4-hydroxyphenyl)pyruvate + CO2 + NADH  (cytosol)
   Genes: 622312.4.3415_15.peg

2. Tyrosine Transaminase, EC 2.6.1.1, 2.6.1.5, 2.6.1.57, 2.6.1.9
   2-Oxoglutarate + L-tyrosine <=> 3-(4-hydroxyphenyl)pyruvate + L-glutamate  (cytosol)
   Genes: 622312.4.2084_16_21.peg or 622312.4.2084_16_21.peg or 622312.4.2085_20.peg or 622312.4.2159_21.peg

3. PrephenateNADP+ oxidoreductase(decarboxylating), EC 1.3.1.13
   NADP+ + Prephenate => 3-(4-hydroxyphenyl)pyruvate + CO2 + NADPH  (cytosol)
   Genes: 622312.4.peg.3415

Subsystem: Tyrosine metabolism